AGORA2 Campylobacter jejuni subsp jejuni HB93 13: Methionine and cysteine metabolism
Organism: Campylobacter jejuni subsp jejuni HB93 13
16 reactions and 15 genes.

- 5 Methyltetrahydropteroyltri L glutamate + S-Adenosyl-L-homocysteine + H+ <-> S-Adenosyl-L-methionine + Tetrahydropteroyltri L glutamate in the cytosol. Methyltransferase (EC 2.1.1.-), encoded by CJJHB9313_RS05840. MetaNetX MNXR29256.
- 3 S-Adenosyl-L-methionine <-> 3 5-Methylthioadenosine + 4 H+ + Nicotianamine in the cytosol. S-adenosyl-L-methionine:S-adenosyl-L-methionine 3-amino-3-carboxypropyltransferase, encoded by CJJHB9313_RS02635.
- L-cystathionine + H2O -> L-homocysteine + Ammonium + Pyruvate in the cytosol. cystathionine b-lyase (EC 4.4.1.8), encoded by WP_002855396.1 or CJJHB9313_RS06670. MetaNetX MNXR93712.
- 5 Methyltetrahydropteroyltri L glutamate + L-homocysteine -> L-methionine + Tetrahydropteroyltri L glutamate in the cytosol. 5 methyltetrahydropteroyltriglutamate homocysteine S methyltransferase (EC 2.1.1.14), encoded by CJJHB9313_RS05840. MetaNetX MNXR7613.
- ATP + H2O + L-methionine -> S-Adenosyl-L-methionine + phosphate + Diphosphate in the cytosol. Methionine Adenosyltransferase (EC 2.5.1.6), encoded by CJJHB9313_RS05335. Rhea 21083; KEGG R00177; MetaNetX MNXR101407.
- L-Methionine Sulfoxide + Reduced thioredoxin <-> H2O + L-methionine + Oxidized thioredoxin in the cytosol. L-methionine-S-oxide reductase, reversible (EC 1.8.4.13, 1.8.4.14), encoded by CJJHB9313_RS03845. MetaNetX MNXR83306.
- O-Acetyl-L-serine + Reduced thioredoxin + thiosulfate(2-) <-> Acetate + L-cysteine + H+ + Sulfite + Oxidized thioredoxin in the cytosol. cysteine synthase (Thiosulfate) (EC 2.5.1.47), encoded by CJJHB9313_RS02635. MetaNetX MNXR82091.
- L-cysteine + H2O -> Hydrogen sulfide + Ammonium + Pyruvate in the cytosol. Cysteine Desulfhydrase (EC 4.4.1.1), encoded by CJJHB9313_RS06670 or WP_002855396.1. MetaNetX MNXR82085.
- O-Acetyl-L-serine + Hydrogen sulfide -> Acetate + L-cysteine + H+ in the cytosol. cysteine synthase (EC 2.5.1.47), encoded by CJJHB9313_RS02635. MetaNetX MNXR30965.
- 3-mercaptopyruvate + Sulfite -> Pyruvate + thiosulfate(2-) in the cytosol. 3-Mercaptopyruvate:Cyanide Sulfurtransferase (EC 2.8.1.2), encoded by CJJHB9313_RS08005 or WP_002855968.1. Rhea 21743; KEGG R03105.
- 3-Mercaptolactate + NAD+ <-> H+ + 3-mercaptopyruvate + NADH in the cytosol. 3-Mercaptolactate:NAD+ Oxidoreductase (EC 1.1.1.27), encoded by WP_002855967.1 or CJJHB9313_RS05670. MetaNetX MNXR69411.
- hydrogen cyanide + 3-mercaptopyruvate -> H+ + Pyruvate + thiocyanate in the cytosol. 3-Mercaptopyruvate Sulfurtransferase (EC 2.8.1.2), encoded by CJJHB9313_RS08005 or WP_002855968.1. KEGG R03106; MetaNetX MNXR101422.
- S-Ribosyl-L-homocysteine -> 4,5-dihydroxy-2,3-pentanedione + L-homocysteine in the cytosol. S-ribosylhomocysteine cleavage enzyme (EC 4.4.1.21), encoded by WP_002855991.1 or CJJHB9313_RS05825. MetaNetX MNXR4623.
- Acetyl-CoA + L-serine -> O-Acetyl-L-serine + CoA in the cytosol. Serine acetyltransferase (EC 2.3.1.30), encoded by CJJHB9313_RS03305. MetaNetX MNXR4808.
- 2 Ferrocytochrome C + 2 H+ + sulfate -> 2 Ferricytochrome c + H2O + Sulfite in the cytosol. Sulfate reductase (EC 1.8.2.1), encoded by WP_002857273.1. MetaNetX MNXR69925.
- L-serine -> Ammonium + Pyruvate in the cytosol. L-Serine Ammonia-Lyase Ec:4.3.1.17, encoded by CJJHB9313_RS07730 and CJJHB9313_RS07730. MetaNetX MNXR84190.